One subsystem of Halo_GEM_v2 (Halo-GEM), a genome-scale metabolic model of an organism that the file does not name: 3 reactions and 2 genes.

1. S-adenosyl-L-methionine:dTDP-4-oxo-6-deoxy-D-allose 5-C-methyltransferase, EC 2.1.1.-
   dTDP-4-oxo-6-deoxy-D-allose + S-Adenosyl-L-methionine ⇌ S-Adenosyl-L-homocysteine + dTDP-4-oxo-5-C-methyl-L-rhamnose  (cytosol)
   Genes: TD01GL003260

2. dTDP-4-oxo-2,6-dideoxy-D-allose:NADP+ 3-oxidoreductase, EC 1.1.1.-
   dTDP-3,4-dioxo-2,6-dideoxy-D-glucose + NADPH + H+ ⇌ dTDP-4-oxo-2,6-dideoxy-D-allose + NADP+  (cytosol)
   Genes: TD01GL000396

3. dTDP-4-oxo-2-deoxy-beta-L-xylose:NADP+ oxidoreductase, EC 1.1.1.-
   dTDP-4-oxo-2-deoxy-alpha-D-pentos-2-ene + NADPH + H+ ⇌ dTDP-4-oxo-2-deoxy-beta-L-xylose + NADP+  (cytosol)
   Genes: TD01GL000396

Subsystem: Polyketide sugar unit biosynthesis